bc1012 (lanl/metconsin): Inorganic Ion Transport and Metabolism
Organism: an organism or community that the file does not name
5 reactions.
The model file names no subsystems; reactions are grouped by the subsystem or pathway that their identifiers have in BiGG, VMH, KEGG or MetaCyc, so a group may be only a fragment of its pathway.

- O2 [extracellular space] => O2 [cytosol]. O2 transport via diffusion, no gene assigned.
- H2O [cytosol] + ATP [cytosol] + fe3 [extracellular space] => ADP [cytosol] + Phosphate [cytosol] + H+ [cytosol] + fe3 [cytosol]. ATP phosphohydrolase (ferric-ion-transporting) (EC 3.6.3.30), no gene assigned.
- Enterobactin + fe3 => Fe-enterochlin in the extracellular space. enterobactin Fe(III) binding (spontaneous), no gene assigned.
- 2 Cl- [extracellular space] + H+ [cytosol] => H+ [extracellular space] + 2 Cl- [cytosol]. Chloride/proton antiport, no gene assigned.
- H+ [cytosol] + Co2+ [extracellular space] => H+ [extracellular space] + Co2+ [cytosol]. cobalt (Co+2) transport out via proton antiport (periplasm), no gene assigned.